KBase model GCF_000091785.1: Pyruvate metabolism
Organism: Legionella longbeachae NSW150
9 reactions and 11 genes.
The model file names no subsystems; reactions are grouped by the subsystem or pathway that their identifiers have in BiGG, VMH, KEGG or MetaCyc, so a group may be only a fragment of its pathway.

reaction | equation | compartment | EC | gene rule | PMID
phosphate:oxaloacetate carboxy-lyase (adding phosphate;phosphoenolpyruvate-forming) | Phosphate + Oxaloacetate + H+ <=> H2O + CO2 + Phosphoenolpyruvate | cytosol | 4.1.1.31 | LLO_RS15090 | -
(S)-lactaldehyde:NAD+ oxidoreductase | H2O + NAD + L-Lactaldehyde <=> NADH + 2 H+ + L-Lactate | cytosol | 1.2.1.-, 1.2.1.21, 1.2.1.22 | amaB [LLO_RS11840] | -
(S)-Lactate:ferricytochrome-c 2-oxidoreductase | 2 Cytochrome c3+ + L-Lactate <=> Pyruvate + 2 H+ + 2 Cytochrome c2+ | cytosol | 1.1.2.3 | LLO_RS14315 | -
ATP:pyruvate,water phosphotransferase | H2O + ATP + Pyruvate => Phosphate + AMP + Phosphoenolpyruvate + 3 H+ | cytosol | 2.7.9.2 | ppsA [LLO_RS10460] | -
(S)-malate:NAD+ oxidoreductase (decarboxylating) | NAD + L-Malate => NADH + CO2 + Pyruvate | cytosol | 1.1.1.38, 1.1.1.39 | LLO_RS02210 and LLO_RS05865 | -
Acetyl phosphate phosphohydrolase | H2O + Acetylphosphate => Phosphate + Acetate + H+ | cytosol | 3.6.1.7 | LLO_RS05280 | -
(S)-Malate:NADP+ oxidoreductase(oxaloacetate-decarboxylating) | NADP + L-Malate => NADPH + CO2 + Pyruvate | cytosol | 1.1.1.40 | LLO_RS03415 and LLO_RS12985 | -
(R)-S-Lactoylglutathione hydrolase | H2O + (R)-S-Lactoylglutathione => GSH + H+ + D-Lactate | cytosol | 3.1.2.6 | gloB [LLO_RS05945] | -
(R)-S-Lactoylglutathione methylglyoxal-lyase (isomerizing) | (R)-S-Lactoylglutathione <=> GSH + 2-Oxopropanal | cytosol | 4.4.1.5 | LLO_RS17315 | -